One subsystem of MD2 (SystemsBioinformatics/pub-data), a genome-scale metabolic model of Pseudomonas putida KT2440: 36 reactions and 28 genes.

reaction | equation | compartment | EC | gene rule | PMID
Arabinose modified core oligosaccharide lipid A transport via ABC system (periplasm to extracellular) | 4-Amino-4-deoxy-L-arabinose modified core oligosaccharide lipid A [periplasm] + ATP [cytosol] + H2O [cytosol] -> 4-Amino-4-deoxy-L-arabinose modified core oligosaccharide lipid A [extracellular space] + ADP [cytosol] + H+ [cytosol] + Phosphate [cytosol] | several | - | PP_0404 and PP_0982 and PP_0954 and PP_0953 | -
Cold lipid A transport via ABC system (periplasm to extracellular) | ATP [cytosol] + H2O [cytosol] + Cold adapted KDO(2)-lipid (A) [periplasm] -> ADP [cytosol] + H+ [cytosol] + Cold adapted KDO(2)-lipid (A) [extracellular space] + Phosphate [cytosol] | several | - | PP_0404 and PP_0982 and PP_0954 and PP_0953 | -
Core oligosaccharide lipid A transport via ABC system (periplasm to extracellular) | ATP [cytosol] + Core oligosaccharide lipid A [periplasm] + H2O [cytosol] -> ADP [cytosol] + Core oligosaccharide lipid A [extracellular space] + H+ [cytosol] + Phosphate [cytosol] | several | - | PP_0404 and PP_0982 and PP_0954 and PP_0953 | -
Lipid A core kinase (periplasm) | Core oligosaccharide lipid A + Undecaprenyl diphosphate -> Core oligosaccharide lipid A diphosphate + Undecaprenyl phosphate | periplasm | - | PP_0251 | -
Core oligosaccharide lipid A diphosphate transport via ABC system (periplasm to extracellular) | ATP [cytosol] + Core oligosaccharide lipid A diphosphate [periplasm] + H2O [cytosol] -> ADP [cytosol] + Core oligosaccharide lipid A diphosphate [extracellular space] + H+ [cytosol] + Phosphate [cytosol] | several | - | PP_0404 and PP_0982 and PP_0954 and PP_0953 | -
Enterobacterial common antigen (x4) core oligosaccharide lipid A transport via ABC system (periplasm to extracellular) | ATP [cytosol] + (enterobacterial common antigen)x4 core oligosaccharide lipid A [periplasm] + H2O [cytosol] -> ADP [cytosol] + (enterobacterial common antigen)x4 core oligosaccharide lipid A [extracellular space] + H+ [cytosol] + Phosphate [cytosol] | several | - | PP_0404 and PP_0982 and PP_0954 and PP_0953 | -
Glucosyltransferase I (LPS core synthesis) | Inner core oligosaccharide lipid A (E coli) + UDPglucose -> Glucosyl-inner core oligosaccharide lipid A + H+ + UDP | cytosol | - | PP_0343 | -
D-glycero-D-manno-hepose 1-phosphate adenyltransferase | ATP + D-Glycero-D-manno-heptose 1-phosphate + H+ -> ADP-D-glycero-D-manno-heptose + Diphosphate | cytosol | 2.7.7.70 | PP_4934 | -
Heptosyltransferase II (LPS core synthesis) | ADP-L-glycero-D-manno-heptose + Heptosyl-kdo2-lipidA -> ADP + H+ + Heptosyl-heptosyl-kdo2-lipidA | cytosol | 2 | PP_0341 | -
LPS heptose kinase I (LPS core synthesis) | ATP + Heptosyl-heptosyl-kdo2-lipidA -> ADP + H+ + Phospho-heptosyl-heptosyl-kdo2-lipidA | cytosol | - | PP_0344 | -
KDO(2)-lipid IV A transport via ABC system (periplasm to extracellular) | ATP [cytosol] + H2O [cytosol] + KDO(2)-lipid IV(A) [periplasm] -> ADP [cytosol] + H+ [cytosol] + KDO(2)-lipid IV(A) [extracellular space] + Phosphate [cytosol] | several | - | PP_0404 and PP_0982 and PP_0954 and PP_0953 | -
3-deoxy -D-manno-octulosonic -acid 8-phosphate synthase | D-Arabinose 5-phosphate + H2O + Phosphoenolpyruvate -> 3-Deoxy-D-manno-octulosonate 8-phosphate + Phosphate | cytosol | 2.5.1.55 | PP_1807 | -
3-deoxy-manno-octulosonate-8-phosphatase | H2O + 3-Deoxy-D-manno-octulosonate 8-phosphate -> 3-Deoxy-D-manno-2-octulosonate + Phosphate | cytosol | 3.1.3.45 | PP_0956 | -
3-deoxy-manno-octulosonate cytidylyltransferase | CTP + 3-Deoxy-D-manno-2-octulosonate -> CMP-3-deoxy-D-manno-octulosonate + Diphosphate | cytosol | 2.7.7.38 | PP_1902 | -
3-deoxy-D-manno-octulosonic acid transferase | CMP-3-deoxy-D-manno-octulosonate + 2,3,2'3'-Tetrakis(beta-hydroxymyristoyl)-D-glucosaminyl-1,6-beta-D-glucosamine 1,4'-bisphosphate -> CMP + H+ + KDO-lipid IV(A) | cytosol | 2.4.99.12 | PP_4928 | -
3-deoxy-D-manno-octulosonic acid transferase | CMP-3-deoxy-D-manno-octulosonate + KDO-lipid IV(A) -> CMP + H+ + KDO(2)-lipid IV(A) | cytosol | 2.4.99.13 | PP_4928 | -
Endotoxin Synthesis (lauroyl transferase) | Dodecanoyl-ACP (n-C12:0ACP) + KDO(2)-lipid IV(A) -> Acyl carrier protein + KDO(2)-lipid IV(A) with laurate | cytosol | 2.3.1.241 | PP_1735 | -
UDP-N-acetylglucosamine acyltransferase | (R)-3-Hydroxytetradecanoyl-[acyl-carrier protein] + UDP-N-acetyl-D-glucosamine <-> Acyl carrier protein + UDP-3-O-(3-hydroxytetradecanoyl)-N-acetylglucosamine | cytosol | 2.3.1.129 | PP_1603 and PP_1915 | -
UDP-3-O-acetylglucosamine deacetylase | H2O + UDP-3-O-(3-hydroxytetradecanoyl)-N-acetylglucosamine -> Acetate + UDP-3-O-(3-hydroxytetradecanoyl)-D-glucosamine | cytosol | 3.5.1.108 | PP_1343 | -
UDP-3-O-(3-hydroxymyristoyl)glucosamine acyltransferase | (R)-3-Hydroxytetradecanoyl-[acyl-carrier protein] + UDP-3-O-(3-hydroxytetradecanoyl)-D-glucosamine -> Acyl carrier protein + H+ + UDP-2,3-bis(3-hydroxytetradecanoyl)glucosamine | cytosol | 2.3.1.191 | PP_1601 | -
Lipid A disaccaride synthase | 2,3-Bis(3-hydroxytetradecanoyl)-beta-D-glucosaminyl 1-phosphate + UDP-2,3-bis(3-hydroxytetradecanoyl)glucosamine -> H+ + Lipid A Disaccharide + UDP | cytosol | 2.4.1.182 | PP_1604 | -
Tetraacyldisaccharide 4'kinase | ATP + Lipid A Disaccharide -> ADP + H+ + 2,3,2'3'-Tetrakis(beta-hydroxymyristoyl)-D-glucosaminyl-1,6-beta-D-glucosamine 1,4'-bisphosphate | cytosol | 2.7.1.130 | PP_1900 | -
UDP-sugar hydrolase | H2O + UDP-2,3-bis(3-hydroxytetradecanoyl)glucosamine -> 2 H+ + 2,3-Bis(3-hydroxytetradecanoyl)-beta-D-glucosaminyl 1-phosphate + UMP | cytosol | 3.6.1.54 | PP_2902 | -
3-deoxy-D-manno-octulosonic acid transferase III (LPS core biosynthesis) | CMP-3-deoxy-D-manno-octulosonate + Phospho-heptosyl-phospho-heptosyl-heptosyl-kdo2-lipidA -> CMP + H+ + Kdo-phospho-heptosyl-phospho-heptosyl-heptosyl-kdo2-lipidA | cytosol | - | PP_3016 | -
4-amino-4-deoxy-L-arabinotransferase (LPS lipid A modification, periplasmic face of membrane)) | Heptosyl-glucosyl-heptosyl-heptosyl-kdo2-lipidA + Undecaprenyl phosphate-4-amino-4-deoxy-L-arabinose -> 4-Amino-4-deoxy-L-arabinose modified core oligosaccharide lipid A (G. metallireducens, variant 1) + Undecaprenyl phosphate | periplasm | - | PP_0033 | -
4-amino-4-deoxy-L-arabinotransferase (LPS lipid A modification, periplasmic face of membrane)) | Heptosyl-glucosyl-heptosyl-heptosyl-kdo2-lipidA (glucosediamine) + Undecaprenyl phosphate-4-amino-4-deoxy-L-arabinose -> 4-Amino-4-deoxy-L-arabinose modified core oligosaccharide lipid A (G. metallireducens, variant 2) + Undecaprenyl phosphate | periplasm | - | PP_0033 | -
Lipid A transport via ABC system (periplasm to extracellular) | ATP [cytosol] + H2O [cytosol] + KDO(2)-lipid (A) [periplasm] -> ADP [cytosol] + H+ [cytosol] + KDO(2)-lipid (A) [extracellular space] + Phosphate [cytosol] | several | - | PP_0404 and PP_0982 and PP_0954 and PP_0953 | -
O16 antigen (x4) core oligosaccharide lipid A transport via ABC system (periplasm to extracellular) | ATP [cytosol] + H2O [cytosol] + (O16 antigen)x4 core oligosaccharide lipid A [periplasm] -> ADP [cytosol] + H+ [cytosol] + (O16 antigen)x4 core oligosaccharide lipid A [extracellular space] + Phosphate [cytosol] | several | - | PP_0404 and PP_0982 and PP_0954 and PP_0953 | -
Phosphoethanolamine transferase (c-C16:1) | KDO(2)-lipid (A) + Phosphatidylethanolamine (dihexadec-9enoyl, n-C16:1) -> 1,2-Diacyl-sn-glycerol (dihexadec-9-enoyl, n-C16:1) + Phosphoethanolamine KDO(2)-lipid (A) | periplasm | - | PP_4592 | -
Phosphoethanolamine lipid A transport via ABC system (periplasm to extracellular) | ATP [cytosol] + Phosphoethanolamine KDO(2)-lipid (A) [periplasm] + H2O [cytosol] -> ADP [cytosol] + Phosphoethanolamine KDO(2)-lipid (A) [extracellular space] + H+ [cytosol] + Phosphate [cytosol] | several | - | PP_0404 and PP_0982 and PP_0954 and PP_0953 | -
Phosphoethanolamine transferase (c-C16:1) | KDO(2)-lipid (A) + Phosphatidylethanolamine (dioctadec-11-enoyl, n-C18:1) -> 1,2-Diacyl-sn-glycerol (dioctadec-11-enoyl, n-C18:1) + Phosphoethanolamine KDO(2)-lipid (A) | periplasm | - | PP_4592 | -
Sedoheptulose 7-phosphate isomerase | Sedoheptulose 7-phosphate -> D-Glycero-D-manno-heptose 7-phosphate | cytosol | 5.3.1.28 | PP_1323 | -
D-glycero-D-manno-heptose 7-phosphate kinase | ATP + D-Glycero-D-manno-heptose 7-phosphate -> ADP + D-Glycero-D-manno-heptose 1,7-bisphosphate + H+ | cytosol | - | PP_4934 | -
UDP-N-acetylglucosamine 3-dehydrogenase, NAD-dependent | NAD+ + UDP-N-acetyl-D-glucosamine <-> H+ + NADH + UDP-2-acetamido-2-deoxy-alpha-D-ribo-hexopyranos-3-ulose | cytosol | - | PP_2602 | -
UDP-D-glucuronate decarboxylase | H+ + UDP-D-glucuronate -> CO2 + UDP-D-xylose | cytosol | 4.1.1.35 | PP_0501 | -
Undecaprenyl phosphate-L-Ara4FN transferase | Undecaprenyl phosphate + Uridine 5''-diphospho-{beta}-4-deoxy-4-formamido-L-arabinose -> Undecaprenyl phosphate-4-amino-4-formyl-L-arabinose + UDP | cytosol | - | PP_0034 | -

Genes: PP_0404, PP_0982, PP_0954, PP_0953, PP_0251, PP_1735, PP_0343, PP_4934, PP_0344, PP_0341, PP_1902, PP_0956, PP_1807, PP_0033, PP_1604, PP_4928, PP_3016, PP_4592, PP_1323, PP_1900, PP_1601, PP_2602, PP_1603, PP_1915, PP_0501, PP_1343, PP_0034, PP_2902

Subsystem: Lipopolysaccharide Biosynthesis / Recycling